One subsystem of GCF_001421785 (apachecolab/GEM-Generation-Pipeline), a genome-scale metabolic model of an organism or community that the file does not name: 3 reactions and 6 genes.
The model file names no subsystems; reactions are grouped by the subsystem or pathway that their identifiers have in BiGG, VMH, KEGG or MetaCyc, so a group may be only a fragment of its pathway.

1. Potassium transport out via proton antiport
   H+ [extracellular space] + Potassium [cytosol] => H+ [cytosol] + Potassium [extracellular space]
   Genes: WP_056425970.1 or WP_056425979.1 or WP_056425981.1 or WP_235524049.1
   Rhea 29467, 29468; MetaNetX MNXR100939

2. Nitrite transport, extracellular
   Nitrite [cytosol] <=> Nitrite [extracellular space]
   Genes: WP_082441937.1
   Rhea 28983, 28984; MetaNetX MNXR101912

3. Cation Diffusion Facilitator (Cdf) Tcdb:2.A.4.2.3
   Zinc [extracellular space] => Zinc [cytosol]
   Genes: WP_235524054.1

Subsystem: Channel-type facilitator